One subsystem of Path2Models BMID000000140929, a genome-scale metabolic model of Desulfotomaculum reducens (strain MI-1): 15 reactions and 10 genes.
The model assigns no subsystems; reactions are grouped by the KEGG pathway of their KEGG reaction, so a group may be only a fragment of its pathway. Arrows are two-way because the pipeline did not curate directions.

- H(+) + 4-Hydroxy-3-polyprenylbenzoate <=> CO(2) + 2-Polyprenylphenol in the intracellular. 4-hydroxy-3-polyprenylbenzoate carboxy-lyase (EC 4.1.1.-), encoded by Dred_2197 or Dred_2477.
- H(+) + 4-hydroxy-3-octaprenylbenzoate <=> CO(2) + 2-octaprenylphenol in the intracellular. 3-octaprenyl-4-hydroxybenzoate carboxy-lyase (EC 4.1.1.-), encoded by Dred_2197 or Dred_2477 or MetaCyc_GHP6_2263_MONOMER or MetaCyc_GHP6_2548_MONOMER.
- 3-(all-trans-octaprenyl)benzene-1,2-diol + H2O + NADP(+) <=> H(+) + 2-octaprenylphenol + dioxygen + NADPH in the intracellular. R04987 (EC 1.14.13.-), no gene assigned.
- 1,4-dihydroxy-2-naphthoate + all-trans-Octaprenyl diphosphate <=> diphosphate(3-) + CO(2) + 2-Demethylmenaquinone in the intracellular. all-trans-polyprenyl diphosphate:1,4-dihydroxy-2-naphthoate polyprenyltransferase (EC 2.5.1.74), encoded by Dred_2781.
- H(+) + S-adenosyl-L-homocysteine + Menaquinone <=> S-adenosyl-L-methionine + 2-Demethylmenaquinone in the intracellular. S-adenosyl-L-methione:demethylmenaquinone methyltransferase (EC 2.1.1.163), encoded by Dred_2198.
- H(+) + Phylloquinone + S-adenosyl-L-homocysteine <=> S-adenosyl-L-methionine + demethylphylloquinone in the intracellular. R06859 (EC 2.1.1.163), encoded by Dred_2198.
- 1,4-dihydroxy-2-naphthoate + Phytyl diphosphate <=> diphosphate(3-) + CO(2) + demethylphylloquinone in the intracellular. R06858 (EC 2.5.1.-), encoded by Dred_2781.
- H(+) + diphosphate(3-) + 4-Hydroxy-3-polyprenylbenzoate <=> 4-hydroxybenzoate + all-trans-Polyprenyl diphosphate in the intracellular. Polyisopentenylpyrolinate:4-hydroxybenzoate nonaprenyltransferase (EC 2.5.1.-, 2.5.1.39), encoded by Dred_2196.
- 4-hydroxybenzoate + all-trans-Octaprenyl diphosphate <=> diphosphate(3-) + 4-hydroxy-3-octaprenylbenzoate in the intracellular. all-trans-octaprenyl-diphosphate:4-hydroxybenzoate 3-octaprenyltransferase (EC 2.5.1.-, 2.5.1.39), encoded by Dred_2196.
- H(+) + diphosphate(3-) + nonaprenyl-4-hydroxybenzoate <=> 4-hydroxybenzoate + Solanesyl diphosphate in the intracellular. solanesyl-diphosphate:4-hydroxybenzoate nonaprenyltransferase (EC 2.5.1.39), no gene assigned.
- all-trans-Hexaprenyl diphosphate + 4-hydroxybenzoate <=> diphosphate(3-) + 3-hexaprenyl-4-hydroxybenzoate in the intracellular. R05616 (EC 2.5.1.-, 2.5.1.39), no gene assigned.
- S-adenosyl-L-homocysteine + 2-Polyprenyl-3-methyl-6-methoxy-1,4-benzoquinone <=> S-adenosyl-L-methionine + 2-Polyprenyl-6-methoxy-1,4-benzoquinone in the intracellular. R08774 (EC 2.1.1.201), encoded by Dred_2198.
- H(+) + S-adenosyl-L-homocysteine + 2-Octaprenyl-3-methyl-6-methoxy-1,4-benzoquinone <=> S-adenosyl-L-methionine + 6-methoxy-2-octaprenyl-1,4-benzoquinone in the intracellular. methyltransferase (EC 2.1.1.163, 2.1.1.201), encoded by Dred_2198.
- H(+) + 2-methoxy-6-(all-trans-octaprenyl)phenol + S-adenosyl-L-homocysteine <=> S-adenosyl-L-methionine + 3-(all-trans-octaprenyl)benzene-1,2-diol in the intracellular. S-adenosyl-L-methionine:3-(all-trans-octaprenyl)benzene-1,2-diol 2-O-methyltransferase (EC 2.1.1.222, 2.1.1.64), no gene assigned.
- 2-oxoglutarate + L-tyrosine zwitterion <=> 3-(4-hydroxyphenyl)pyruvate + L-glutamate in the intracellular. L-tyrosine:2-oxoglutarate aminotransferase (EC 2.6.1.1, 2.6.1.5, 2.6.1.57, 2.6.1.9), encoded by Dred_1148 or Dred_1696 or Dred_2354.

Subsystem: Ubiquinone and other terpenoid-quinone biosynthesis